Path2Models BMID000000142082: Pyruvate metabolism
Organism: Nocardia brasiliensis ATCC 700358
37 reactions and 67 genes.
The model assigns no subsystems; reactions are grouped by the KEGG pathway of their KEGG reaction, so a group may be only a fragment of its pathway. Arrows are two-way because the pipeline did not curate directions.

1. Acetyl-CoA:acetyl-CoA C-acetyltransferase (MNXR341_i), EC 2.3.1.16, 2.3.1.9
   CoA + acetoacetyl-CoA(4-) <-> 2 acetyl-CoA(4-)  (intracellular)
   Genes: O3I_001380 or O3I_002800 or O3I_002865 or O3I_002885 or O3I_003935 or O3I_006345 or O3I_014030 or O3I_014315 or O3I_036515 or O3I_040580 or O3I_040660
   KEGG R00238

2. acetyl-CoA:enzyme N6-(dihydrolipoyl)lysine S-acetyltransferase (MNXR15075_i), EC 2.3.1.12
   dihydrolipoylprotein + acetyl-CoA(4-) <-> CoA + [Dihydrolipoyllysine-residue acetyltransferase] S-acetyldihydrolipoyllysine  (intracellular)
   Genes: O3I_005965 or O3I_019190 or O3I_005490 or O3I_005970 or O3I_005975 or O3I_010885 or O3I_015925 or O3I_019195 or O3I_019200 or O3I_019205 or O3I_037780 or O3I_039495
   KEGG R02569

3. R03270 (MNXR59470_i), EC 1.2.4.1
   H(+) + [Dihydrolipoyllysine-residue acetyltransferase] S-acetyldihydrolipoyllysine + Thiamine diphosphate <-> 2-Hydroxyethyl-ThPP + Enzyme N6-(lipoyl)lysine  (intracellular)
   Genes: O3I_005970 or O3I_005975 or O3I_010885 or O3I_015925 or O3I_019195 or O3I_019200 or O3I_005490 or O3I_005965 or O3I_019190 or O3I_019205 or O3I_037780 or O3I_039495
   KEGG R03270

4. pyruvate:thiamin diphosphate acetaldehydetransferase (decarboxylating) (MNXR59103_i), EC 1.2.4.1, 2.2.1.6, 4.1.1.1
   H(+) + H(+) + pyruvate + Thiamine diphosphate <-> CO(2) + 2-Hydroxyethyl-ThPP  (intracellular)
   Genes: O3I_005970 or O3I_005975 or O3I_010885 or O3I_015925 or O3I_019195 or O3I_019200 or O3I_014275 or O3I_031910 or O3I_031915 or O3I_041035 or O3I_005490 or O3I_005965 or O3I_019190 or O3I_019205 or O3I_037780 or O3I_039495
   KEGG R00014

5. GTP:oxaloacetate carboxy-lyase (adding GTP;phosphoenolpyruvate-forming) (MNXR55831_i), EC 4.1.1.32
   H(+) + oxaloacetate + GTP <-> CO(2) + GDP(2-) + phosphoenolpyruvate  (intracellular)
   Genes: O3I_018000 or O3I_040785 or O3I_013180
   KEGG R00431

6. ITP:oxaloacetate carboxy-lyase (adding ITP; phosphoenolpyruvate-forming) (MNXR57656_i), EC 4.1.1.32, 4.1.1.49
   H(+) + CO(2) + phosphoenolpyruvate + IDP <-> ITP(3-) + oxaloacetate  (intracellular)
   Genes: O3I_018000 or O3I_040785 or O3I_013180
   KEGG R00726

7. (S)-malate:NAD+ oxidoreductase (MNXR3464_i), EC 1.1.1.299, 1.1.1.37, 1.1.1.38
   H(+) + NADH(2-) + oxaloacetate <-> NAD(+) + (S)-malate  (intracellular)
   Genes: O3I_028540
   KEGG R00342

8. (S)-malate hydro-lyase (fumarate-forming) (MNXR2338_i), EC 4.2.1.2
   H2O + fumarate(2-) <-> (S)-malate  (intracellular)
   Genes: O3I_036240
   KEGG R01082

9. (S)-malate:NAD+ oxidoreductase (decarboxylating) (MNXR3470_i), EC 1.1.1.38, 1.1.1.39, 1.1.1.40, 4.1.1.3
   NAD(+) + (S)-malate <-> NADH(2-) + CO(2) + pyruvate  (intracellular)
   Genes: O3I_035660
   KEGG R00214

10. phosphate:oxaloacetate carboxy-lyase (adding phosphate;phosphoenolpyruvate-forming) (MNXR4381_i), EC 4.1.1.31
   H(+) + oxaloacetate + phosphate <-> CO(2) + H2O + phosphoenolpyruvate  (intracellular)
   Genes: O3I_013180 or O3I_018000 or O3I_040785
   KEGG R00345

11. pyruvate:ubiquinone oxidoreductase (MNXR35807_i), EC 1.2.5.1
   H2O + pyruvate + Ubiquinone <-> CO(2) + acetate + Ubiquinol  (intracellular)
   Genes: O3I_034020
   KEGG R03145

12. ATP:acetate phosphotransferase (MNXR390_i), EC 2.7.2.1, 2.7.2.15
   acetyl phosphate(2-) + ADP <-> acetate + ATP  (intracellular)
   Genes: O3I_040060
   KEGG R00315

13. ATP:acetate adenylyltransferase (MNXR56306_i), EC 6.2.1.1
   H(+) + acetate + ATP <-> diphosphate(3-) + acetyl AMP  (intracellular)
   Genes: O3I_001830 or O3I_011910 or O3I_031205
   KEGG R00316

14. acetyl adenylate:CoA acetyltransferase (MNXR56276_i), EC 6.2.1.1
   H(+) + AMP + acetyl-CoA(4-) <-> CoA + acetyl AMP  (intracellular)
   Genes: O3I_001830 or O3I_011910 or O3I_031205
   KEGG R00236

15. diphosphate:acetate phosphotransferase (MNXR8294_i), EC 2.7.2.12
   acetyl phosphate(2-) + phosphate <-> diphosphate(3-) + acetate  (intracellular)
   Genes: O3I_040060
   KEGG R00320

16. Acetyl phosphate phosphohydrolase (MNXR461_i), EC 3.6.1.7
   H2O + acetyl phosphate(2-) <-> H(+) + acetate + phosphate  (intracellular)
   Genes: O3I_031385
   KEGG R00317

17. Acetate:CoA ligase (ADP-forming) (MNXR9724_i), EC 6.2.1.13
   CoA + acetate + ATP <-> acetyl-CoA(4-) + ADP + phosphate  (intracellular)
   Genes: O3I_001830 or O3I_011910 or O3I_031205
   KEGG R00229

18. Acetyl-CoA:carbon-dioxide ligase (ADP-forming) (MNXR358_i), EC 6.4.1.2
   H(+) + malonyl-CoA(5-) + ADP + phosphate <-> acetyl-CoA(4-) + ATP + bicarbonate  (intracellular)
   Genes: O3I_003765 or O3I_005780 or O3I_037970
   KEGG R00742

19. Pyruvate:carbon-dioxide ligase (ADP-forming) (MNXR4112_i), EC 6.4.1.1
   pyruvate + ATP + bicarbonate <-> H(+) + oxaloacetate + ADP + phosphate  (intracellular)
   Genes: O3I_031555
   KEGG R00344

20. (S)-Malate:(acceptor) oxidoreductase (MNXR59231_i), EC 1.1.5.4, 1.1.99.16
   H(+) + FAD + (S)-malate <-> H(+) + FADH2 + oxaloacetate  (intracellular)
   Genes: O3I_030700
   KEGG R01257

21. (S)-Lactate:oxaloacetate oxidoreductase (MNXR6946_i), EC 1.1.99.7
   pyruvate + (S)-malate <-> (S)-lactate + oxaloacetate  (intracellular)
   Genes: O3I_017490
   KEGG R01447

22. (S)-Lactate:ferricytochrome-c 2-oxidoreductase (MNXR3190_i), EC 1.1.2.3
   2 H(+) + pyruvate + 2 ferrocytochrome c <-> (S)-lactate + 2 ferricytochrome c  (intracellular)
   Genes: O3I_017490
   KEGG R00196

23. (S)-Lactate:NAD+ oxidoreductase (MNXR3215_i), EC 1.1.1.27
   H(+) + NADH(2-) + pyruvate <-> (S)-lactate + NAD(+)  (intracellular)
   Genes: O3I_017490
   KEGG R00703

24. enzyme N6-(dihydrolipoyl)lysine:NAD+ oxidoreductase (MNXR60456_i), EC 1.8.1.4
   H(+) + NADH(2-) + Enzyme N6-(lipoyl)lysine <-> dihydrolipoylprotein + NAD(+)  (intracellular)
   Genes: O3I_005490 or O3I_019205 or O3I_037780 or O3I_039495 or O3I_011310 or O3I_028530 or O3I_028535 or O3I_027940 or O3I_005965 or O3I_005970 or O3I_005975 or O3I_010885 or O3I_015925 or O3I_019190 or O3I_019195 or O3I_019200
   KEGG R07618

25. acetaldehyde:NAD+ oxidoreductase (CoA-acetylating) (MNXR353_i), EC 1.2.1.10
   H(+) + NADH(2-) + acetyl-CoA(4-) <-> CoA + acetaldehyde + NAD(+)  (intracellular)
   Genes: O3I_002625
   KEGG R00228

26. ATP:oxaloacetate carboxy-lyase (transphosphorylating;phosphoenolpyruvate-forming) (MNXR4383_i), EC 4.1.1.49
   CO(2) + ADP + phosphoenolpyruvate <-> ATP + oxaloacetate  (intracellular)
   Genes: O3I_013180 or O3I_018000 or O3I_040785
   KEGG R00341

27. oxaloacetate carboxy-lyase (pyruvate-forming) (MNXR3932_i), EC 1.1.1.38, 1.1.1.40, 4.1.1.-, 4.1.1.3
   H(+) + oxaloacetate <-> CO(2) + pyruvate  (intracellular)
   Genes: O3I_031555
   KEGG R00217, R00219

28. pyruvate:ferredoxin 2-oxidoreductase (CoA-acetylating) (MNXR56605_i), EC 1.2.7.-, 1.2.7.1
   H(+) + CO(2) + reduced ferredoxin + acetyl-CoA(4-) <-> CoA + oxidized ferredoxin + pyruvate  (intracellular)
   Genes: O3I_005490 or O3I_005965 or O3I_005970 or O3I_005975 or O3I_010885 or O3I_015925 or O3I_019190 or O3I_019195 or O3I_019200 or O3I_019205 or O3I_037780 or O3I_039495
   KEGG R01196

29. ATP:pyruvate 2-O-phosphotransferase (MNXR4545_i), EC 2.7.1.40
   pyruvate + ATP <-> H(+) + ADP + phosphoenolpyruvate  (intracellular)
   Genes: O3I_012450 or O3I_009025 or O3I_009070 or O3I_015150 or O3I_018080 or O3I_027875
   KEGG R00200

30. ATP:pyruvate,water phosphotransferase (MNXR4414_i), EC 2.7.9.2
   H2O + pyruvate + ATP <-> 2 H(+) + AMP + phosphoenolpyruvate + phosphate  (intracellular)
   Genes: O3I_009070 or O3I_015150 or O3I_018080 or O3I_027875 or O3I_012450
   KEGG R00199

31. NTP:pyruvate O2-phosphotransferase (MNXR15015_i), EC 2.7.1.40
   pyruvate + ribonucleoside triphosphate <-> ribonucleoside diphosphate + phosphoenolpyruvate  (intracellular)
   Genes: O3I_012450 or O3I_009070 or O3I_015150 or O3I_018080 or O3I_027875
   KEGG R02320

32. Acetyl-CoA:formate C-acetyltransferase (MNXR4175_i), EC 1.97.1.4, 2.3.1.54
   CoA + pyruvate <-> acetyl-CoA(4-) + formate  (intracellular)
   Genes: O3I_005490 or O3I_005965 or O3I_005970 or O3I_005975 or O3I_010885 or O3I_015925 or O3I_019190 or O3I_019195 or O3I_019200 or O3I_019205 or O3I_037780 or O3I_039495
   KEGG R00212

33. acetyl-CoA:3-methyl-2-oxobutanoate C-acetyltransferase (thioester-hydrolysing, carboxymethyl-forming) (MNXR3135_i), EC 2.3.3.13, 4.1.3.12
   H2O + acetyl-CoA(4-) + 3-methyl-2-oxobutanoate <-> H(+) + CoA + (2S)-2-isopropylmalate(2-)  (intracellular)
   Genes: O3I_001540 or O3I_010775 or O3I_017385
   KEGG R01213

34. acetyl-CoA:phosphate acetyltransferase (MNXR4502_i), EC 2.3.1.8
   CoA + acetyl phosphate(2-) <-> acetyl-CoA(4-) + phosphate  (intracellular)
   Genes: O3I_040065
   KEGG R00230

35. acetyl-CoA:glyoxylate C-acetyltransferase (thioester-hydrolysing, carboxymethyl-forming) (MNXR3388_i), EC 2.3.3.9, 4.1.3.2
   H2O + acetyl-CoA(4-) + glyoxylate <-> H(+) + CoA + (S)-malate  (intracellular)
   Genes: O3I_017990
   KEGG R00472

36. (S)-malate:NADP+ oxidoreductase (MNXR3468_i), EC 1.1.1.299, 1.1.1.82
   H(+) + oxaloacetate + NADPH <-> NADP(+) + (S)-malate  (intracellular)
   Genes: O3I_028540
   KEGG R00343

37. Succinate:ubiquinone oxidoreductase (MNXR35686_i), EC 1.3.5.1
   succinate(2-) + Ubiquinone <-> Ubiquinol + fumarate(2-)  (intracellular)
   Genes: O3I_005380 or O3I_005385 or O3I_005390 or O3I_005395 or O3I_041735 or O3I_041740
   KEGG R02164

Genes: O3I_005970, O3I_005975, O3I_010885, O3I_015925, O3I_019195, O3I_019200, O3I_014275, O3I_031910, O3I_031915, O3I_041035, O3I_005490, O3I_005965, O3I_019190, O3I_019205, O3I_037780, O3I_039495, O3I_012450, O3I_009025, O3I_009070, O3I_015150, O3I_018080, O3I_027875, O3I_011310, O3I_028530, O3I_028535, O3I_027940, O3I_018000, O3I_040785, O3I_013180, O3I_036240, O3I_028540, O3I_031555, O3I_001380, O3I_002800, O3I_002865, O3I_002885, O3I_003935, O3I_006345, O3I_014030, O3I_014315, O3I_036515, O3I_040580, O3I_040660, O3I_003765, O3I_005780, O3I_037970, O3I_001540, O3I_010775, O3I_017385, O3I_002625, O3I_040065, O3I_040060, O3I_035660, O3I_030700, O3I_017990, O3I_017490, O3I_034020, O3I_001830, O3I_011910, O3I_031205, O3I_031385, O3I_005380, O3I_005385, O3I_005390, O3I_005395, O3I_041735, O3I_041740